# Cardiolipin Biosynthesis CL(a-13:0/18:2(9Z,11Z)/i-14:0/i-21:0) (SMP0043480, PW044384)

Organism: Homo sapiens
Category: Metabolite Pathway / Disease

## Description
Cardiolipin (CL) is an important component of the inner mitochondrial membrane where it constitutes about 20% of the total lipid composition. It is essential for the optimal function of numerous enzymes that are involved in mitochondrial energy metabolism. (Wikipedia) Cardiolipin biosynthesis occurs mainly in the mitochondria, but there also exists an alternative synthesis route for CDP-diacylglycerol that takes place in the endoplasmic reticulum. This second route may supplement this pathway. All membrane-localized enzymes are coloured dark green in the image. First, dihydroxyacetone phosphate (or glycerone phosphate) from glycolysis is used by the cytosolic enzyme glycerol-3-phosphate dehydrogenase [NAD(+)] to synthesize sn-glycerol 3-phosphate. Second, the mitochondrial outer membrane enzyme glycerol-3-phosphate acyltransferase esterifies an acyl-group to the sn-1 position of sn-glycerol 3-phosphate to form 1-acyl-sn-glycerol 3-phosphate (lysophosphatidic acid or LPA). Third, the enzyme 1-acyl-sn-glycerol-3-phosphate acyltransferase converts LPA into phosphatidic acid (PA or 1,2-diacyl-sn-glycerol 3-phosphate) by esterifying an acyl-group to the sn-2 position of the glycerol backbone. PA is then transferred to the inner mitochondrial membrane to continue cardiolipin synthesis. Fourth, magnesium-dependent phosphatidate cytidylyltransferase catalyzes the conversion of PA into CDP-diacylglycerol. Fifth, CDP-diacylglycerol--glycerol-3-phosphate 3-phosphatidyltransferase synthesizes phosphatidylglycerophosphate (PGP). Sixth, phosphatidylglycerophosphatase and protein-tyrosine phosphatase dephosphorylates PGP to form phosphatidylglycerol (PG). Last, cardiolipin synthase catalyzes the synthesis of cardiolipin by transferring a phosphatidyl group from a second CDP-diacylglycerol to PG. It requires a divalent metal cation cofactor. Newly synthesized cardiolipins undergo remodeling, a process carried out by the enzyme tafazzin. A mutated tafazzin gene disrupts this post-synthetic remodeling and causes Barth syndrome (BTHS), an X-linked human disease (PMID: 16973164). BTHS patients seem to lack acyl specificity and consequently, many potential cardiolipin species can exist (PMID: 16226238).

## Reactions and transport
1. NADH + Dihydroxyacetone phosphate + Hydrogen Ion => NAD + Glycerol 3-phosphate; catalysed by Glycerol-3-phosphate dehydrogenase [NAD(+)], cytoplasmic (GPD1)
2. Anteisotridecanoyl-CoA + Glycerol 3-phosphate => Coenzyme A + LPA(a-13:0/0:0); catalysed by Glycerol-3-phosphate acyltransferase 1, mitochondrial (GPAM)
3. LPA(a-13:0/0:0) + (9Z,11Z)-Octadecadienoyl-CoA => Coenzyme A + PA(a-13:0/18:2(9Z,11Z)); catalysed by 1-acyl-sn-glycerol-3-phosphate acyltransferase epsilon (AGPAT5)
4. Cytidine triphosphate + PA(a-13:0/18:2(9Z,11Z)) => CDP-DG(a-13:0/18:2(9Z,11Z)) + Pyrophosphate; catalysed by Phosphatidate cytidylyltransferase 2 (CDS2); EC 2.7.7.41
5. CDP-DG(a-13:0/18:2(9Z,11Z)) + Glycerol 3-phosphate => Cytidine monophosphate + PGP(a-13:0/18:2(9Z,11Z)); catalysed by CDP-diacylglycerol--glycerol-3-phosphate 3-phosphatidyltransferase, mitochondrial (PGS1); EC 2.7.8.5
6. Water + PGP(a-13:0/18:2(9Z,11Z)) => PG(a-13:0/18:2(9Z,11Z)) + Phosphate; catalysed by Phosphatidylglycerophosphatase and protein-tyrosine phosphatase 1 (PTPMT1)
7. PG(a-13:0/18:2(9Z,11Z)) + CDP-DG(i-14:0/i-21:0) => Cytidine monophosphate + CL(a-13:0/18:2(9Z,11Z)/i-14:0/i-21:0); catalysed by Cardiolipin synthase (CRLS1)

## Linked pathways
Glycolysis via Dihydroxyacetone phosphate

## Proteins
Phosphatidate cytidylyltransferase 2 (CDS2, O95674); Cardiolipin synthase (CRLS1, Q9UJA2); CDP-diacylglycerol--glycerol-3-phosphate 3-phosphatidyltransferase, mitochondrial (PGS1, Q32NB8); Glycerol-3-phosphate acyltransferase 1, mitochondrial (GPAM, Q9HCL2); Glycerol-3-phosphate dehydrogenase [NAD(+)], cytoplasmic (GPD1, P21695); Phosphatidylglycerophosphatase and protein-tyrosine phosphatase 1 (PTPMT1, Q8WUK0); 1-acyl-sn-glycerol-3-phosphate acyltransferase epsilon (AGPAT5, Q9NUQ2)

## Metabolites
(9Z,11Z)-Octadecadienoyl-CoA; Anteisotridecanoyl-CoA; CDP-DG(a-13:0/18:2(9Z,11Z)); CDP-DG(i-14:0/i-21:0); CL(a-13:0/18:2(9Z,11Z)/i-14:0/i-21:0); Coenzyme A; Cytidine monophosphate; Cytidine triphosphate; Dihydroxyacetone phosphate; Glycerol 3-phosphate; Hydrogen Ion; LPA(a-13:0/0:0); NAD; NADH; PA(a-13:0/18:2(9Z,11Z)); PG(a-13:0/18:2(9Z,11Z)); PGP(a-13:0/18:2(9Z,11Z)); Phosphate; Pyrophosphate; Water

## References
PMID 16678169, PMID 21173190, PMID 22409430, PMID 18238778, PMID 16460752, PMID 24549054, PMID 7772607, PMID 14702039, PMID 17974005